A KEGG organism pathway
Organism: Klebsiella ornithinolytica B6 (Prokaryotes > Bacteria > Enterobacteria > Klebsiella) (part 11 of 11)
The steps and any description are KEGG's general ones. This genome's genes are matched to them by orthology.

[Further reactions]
  MurAc(oyl-L-Ala-D-gamma-Glu-L-Lys-D-Ala-D-Ala)-diphospho-undecaprenol <=> Undecaprenyl-diphospho-N-acetylmuramoyl-(N-acetylglucosamine)-L-alanyl-gamma-D-glutamyl-L-lysyl-D-alanyl-D-alanine. MurAc(oyl-L-Ala-D-gamma-Glu-L-Lys-D-Ala-D-Ala)-diphospho-undecaprenol + UDP-N-acetyl-alpha-D-glucosamine <=> Undecaprenyl-diphospho-N-acetylmuramoyl-(N-acetylglucosamine)-L-alanyl-gamma-D-glutamyl-L-lysyl-D-alanyl-D-alanine + UDP (R05662, EC 2.4.1.227). Catalysed by UDP-N-acetylglucosamine--N-acetylmuramyl-(pentapeptide) pyrophosphoryl-undecaprenol N-acetylglucosamine transferase: murG.
  XTP <=> Xanthosine 5'-phosphate. XTP + H2O <=> Xanthosine 5'-phosphate + Diphosphate (R02720, EC 3.6.1.66). Catalysed by XTP/dITP diphosphohydrolase: RORB6_22550.
  L-Sorbose <=> Sorbose 1-phosphate. Protein N(pi)-phospho-L-histidine + L-Sorbose <=> Protein histidine + Sorbose 1-phosphate (R04076, EC 2.7.1.206). Catalysed by sorbose PTS system EIIA component: RORB6_17415; sorbose PTS system EIIB component: RORB6_17420; sorbose PTS system EIIC component: RORB6_17425; sorbose PTS system EIID component: RORB6_17430.
  Pantetheine <=> Pantetheine 4'-phosphate. ATP + Pantetheine <=> ADP + Pantetheine 4'-phosphate (R02971, EC 2.7.1.33). Catalysed by type I pantothenate kinase: RORB6_17645.
  3-Mercaptolactate <=> Mercaptopyruvate. 3-Mercaptolactate + NAD+ <=> Mercaptopyruvate + NADH + H+ (R03104, EC 1.1.1.27). Catalysed by L-lactate dehydrogenase: RORB6_06020.
  UDP-N-acetylmuramoyl-L-alanine <=> UDP-N-acetylmuramate. ATP + UDP-N-acetylmuramate + L-Alanine <=> ADP + Orthophosphate + UDP-N-acetylmuramoyl-L-alanine (R03193, EC 6.3.2.8). Catalysed by UDP-N-acetylmuramate--alanine ligase: murC (RORB6_14765).
  O-Acetyl-L-homoserine <=> L-Cystathionine. O-Acetyl-L-homoserine + L-Cysteine <=> L-Cystathionine + Acetate (R03217, EC 2.5.1.48). Catalysed by cystathionine gamma-synthase: RORB6_18140.
  4-Trimethylammoniobutanal <=> 4-Trimethylammoniobutanoate. 4-Trimethylammoniobutanal + NAD+ + H2O <=> 4-Trimethylammoniobutanoate + NADH + H+ (R03283, EC 1.2.1.3). Catalysed by aldehyde dehydrogenase (NAD+): RORB6_01060.
  3-Hydroxyphenylacetate <=> 3,4-Dihydroxyphenylacetate. 3-Hydroxyphenylacetate + Oxygen + NADH + H+ <=> 3,4-Dihydroxyphenylacetate + NAD+ + H2O (R03299, EC 1.14.14.9). Catalysed by 4-hydroxyphenylacetate 3-monooxygenase: RORB6_15565; flavin reductase (NADH): hpaC.
  2-Carboxy-2,5-dihydro-5-oxofuran-2-acetate <=> 3-Carboxy-cis,cis-muconate (R03307, EC 5.5.1.2). Catalysed by 3-carboxy-cis,cis-muconate cycloisomerase: RORB6_05355.
  3-Carboxy-cis,cis-muconate <=> 3,4-Dihydroxybenzoate. 3,4-Dihydroxybenzoate + Oxygen <=> 3-Carboxy-cis,cis-muconate (R01631, EC 1.13.11.3). Catalysed by protocatechuate 3,4-dioxygenase, alpha subunit: RORB6_07285; protocatechuate 3,4-dioxygenase, beta subunit: RORB6_07280.
  (R)-3-(4-Hydroxyphenyl)lactate <=> 3-(4-Hydroxyphenyl)pyruvate. (R)-3-(4-Hydroxyphenyl)lactate + NAD+ <=> 3-(4-Hydroxyphenyl)pyruvate + NADH + H+ (R03337, EC 1.1.1.237). Catalysed by hydroxycarboxylate dehydrogenase B: RORB6_04420.
  (R)-3-(4-Hydroxyphenyl)lactate <=> 3-(4-Hydroxyphenyl)pyruvate. (R)-3-(4-Hydroxyphenyl)lactate + NADP+ <=> 3-(4-Hydroxyphenyl)pyruvate + NADPH + H+ (R03339, EC 1.1.1.237). Catalysed by hydroxycarboxylate dehydrogenase B: RORB6_04420.
  3-(2,3-Dihydroxyphenyl)propanoate <=> 2-Hydroxy-6-oxonona-2,4-diene-1,9-dioate. 3-(2,3-Dihydroxyphenyl)propanoate + Oxygen <=> 2-Hydroxy-6-oxonona-2,4-diene-1,9-dioate (R04376, EC 1.13.11.16). Catalysed by 2,3-dihydroxyphenylpropionate 1,2-dioxygenase: RORB6_04280.
  2-Carboxy-2,5-dihydro-5-oxofuran-2-acetate <=> 2-Oxo-2,3-dihydrofuran-5-acetate. 2-Carboxy-2,5-dihydro-5-oxofuran-2-acetate <=> 2-Oxo-2,3-dihydrofuran-5-acetate + CO2 (R03470, EC 4.1.1.44). Catalysed by 4-carboxymuconolactone decarboxylase: RORB6_05365, RORB6_06840, RORB6_08015, RORB6_08865, RORB6_18130.
  2',3'-Cyclic AMP <=> 3'-AMP. 2',3'-Cyclic AMP + H2O <=> 3'-AMP (R03537, EC 3.1.4.16). Catalysed by 2',3'-cyclic-nucleotide 2'-phosphodiesterase / 3'-nucleotidase: cpdB (RORB6_16520).
  3'-AMP <=> Adenosine. 3'-AMP + H2O <=> Adenosine + Orthophosphate (R01562, EC 3.1.3.6). Catalysed by 2',3'-cyclic-nucleotide 2'-phosphodiesterase / 3'-nucleotidase: cpdB; 5'/3'-nucleotidase: RORB6_15870, surE.
  2',3'-Cyclic UMP <=> 3'-UMP. 2',3'-Cyclic UMP + H2O <=> 3'-UMP (R03538, EC 3.1.4.16). Catalysed by 2',3'-cyclic-nucleotide 2'-phosphodiesterase / 3'-nucleotidase: cpdB.
  3'-UMP <=> Uridine. 3'-UMP + H2O <=> Uridine + Orthophosphate (R01877, EC 3.1.3.6). Catalysed by 2',3'-cyclic-nucleotide 2'-phosphodiesterase / 3'-nucleotidase: cpdB; 5'/3'-nucleotidase: RORB6_15870, surE.
  Carbamate <=> Carbamoyl phosphate. ATP + Carbamate <=> ADP + Carbamoyl phosphate (R01395, EC 2.7.2.2, 6.3.5.5). Catalysed by carbamate kinase: RORB6_04805, RORB6_12645, RORB6_16200; carbamoyl-phosphate synthase large subunit: carB; carbamoyl-phosphate synthase small subunit: RORB6_15045.
  D-Allose <=> D-Allose 6-phosphate. ATP + D-Allose <=> ADP + D-Allose 6-phosphate (R03576, EC 2.7.1.55). Catalysed by allose kinase: RORB6_17055.
  D-Allose 6-phosphate <=> D-Allulose 6-phosphate (R09030, EC 5.3.1.6). Catalysed by ribose 5-phosphate isomerase B: RORB6_09035, RORB6_17025.
  D-Allulose 6-phosphate <=> D-Fructose 6-phosphate (R09031, EC 5.1.3.-). Catalysed by D-allulose-6-phosphate 3-epimerase: RORB6_17050.
  L-Selenocysteine <=> L-Alanine + Hydrogen selenide. L-Selenocysteine + Reduced acceptor <=> Hydrogen selenide + L-Alanine + Acceptor (R03599, EC 4.4.1.16). Catalysed by cysteine desulfurase / selenocysteine lyase: RORB6_04200.
  Hydrogen selenide <=> Selenophosphoric acid. ATP + Hydrogen selenide + H2O <=> AMP + Selenophosphoric acid + Orthophosphate (R03595, EC 2.7.9.3). Catalysed by selenide, water dikinase: RORB6_08630.
  Selenophosphoric acid <=> L-Selenocysteinyl-tRNA(Sec). L-Seryl-tRNA(Sec) + Selenophosphoric acid <=> L-Selenocysteinyl-tRNA(Sec) + Orthophosphate (R08219, EC 2.9.1.1). Catalysed by L-seryl-tRNA(Ser) seleniumtransferase: RORB6_16370, RORB6_19560.
  Linoleate <=> Phosphatidylcholine. Phosphatidylcholine + H2O <=> 1-Acyl-sn-glycero-3-phosphocholine + Linoleate (R07064, EC 3.1.1.4). Catalysed by phospholipase A1/A2: RORB6_17800.
  Glutaminyl-tRNA <=> L-Glutamine. ATP + L-Glutamine + tRNA(Gln) <=> AMP + Diphosphate + Glutaminyl-tRNA (R03652, EC 6.1.1.18). Catalysed by glutaminyl-tRNA synthetase: RORB6_11600.
  Aminoacetone <=> Methylglyoxal. Aminoacetone + H2O + Oxygen <=> Methylglyoxal + Ammonia + Hydrogen peroxide (R02529, EC 1.4.3.21). Catalysed by primary-amine oxidase: tynA.
  Phylloquinone <=> Phylloquinol. Phylloquinone + NADH + H+ <=> Phylloquinol + NAD+ (R03816, EC 1.6.5.2). Catalysed by NAD(P)H dehydrogenase (quinone): RORB6_15700; NAD(P)H dehydrogenase (quinone): RORB6_09505; NAD(P)H dehydrogenase (quinone): RORB6_16530.
  2',3'-Cyclic CMP <=> 3'-CMP. 2',3'-Cyclic CMP + H2O <=> 3'-CMP (R03929, EC 3.1.4.16). Catalysed by 2',3'-cyclic-nucleotide 2'-phosphodiesterase / 3'-nucleotidase: cpdB.
  3'-CMP <=> Cytidine. 3'-CMP + H2O <=> Cytidine + Orthophosphate (R02370, EC 3.1.3.6). Catalysed by 2',3'-cyclic-nucleotide 2'-phosphodiesterase / 3'-nucleotidase: cpdB; 5'/3'-nucleotidase: RORB6_15870, surE.
  3-Hydroxyisovaleryl-CoA <=> 3-Methylcrotonyl-CoA. 3-Hydroxyisovaleryl-CoA <=> 3-Methylcrotonyl-CoA + H2O (R04137, EC 4.2.1.17). Catalysed by enoyl-CoA hydratase: RORB6_07520; 3-hydroxyacyl-CoA dehydrogenase / enoyl-CoA hydratase / 3-hydroxybutyryl-CoA epimerase: fadJ; 3-hydroxyacyl-CoA dehydrogenase / enoyl-CoA hydratase / 3-hydroxybutyryl-CoA epimerase / enoyl-CoA isomerase: fadB.
  2-Aminoethylphosphonate <=> Phosphonoacetaldehyde. 2-Aminoethylphosphonate + Pyruvate <=> Phosphonoacetaldehyde + L-Alanine (R04152, EC 2.6.1.37). Catalysed by 2-aminoethylphosphonate-pyruvate transaminase: RORB6_18975.
  Globoside <=> alpha-D-Galactosyl-(1->4)-beta-D-galactosyl-(1->4)-beta-D-glucosyl-(1<->1)-ceramide. alpha-D-Galactosyl-(1->4)-beta-D-galactosyl-(1->4)-beta-D-glucosyl-(1<->1)-ceramide + N-Acetyl-D-galactosamine <=> Globoside + H2O (R04184, EC 3.2.1.52). Catalysed by hexosaminidase: RORB6_16300.
  alpha-D-Galactosyl-(1->4)-beta-D-galactosyl-(1->4)-beta-D-glucosyl-(1<->1)-ceramide <=> Lactosylceramide. alpha-D-Galactosyl-(1->4)-beta-D-galactosyl-(1->4)-beta-D-glucosyl-(1<->1)-ceramide + H2O <=> D-Galactose + Lactosylceramide (R03618, EC 3.2.1.22). Catalysed by alpha-galactosidase: RORB6_16940; alpha-galactosidase: RORB6_18305.
  (2S,3S)-3-Hydroxy-2-methylbutanoyl-CoA <=> 2-Methylacetoacetyl-CoA. (2S,3S)-3-Hydroxy-2-methylbutanoyl-CoA + NAD+ <=> 2-Methylacetoacetyl-CoA + NADH + H+ (R04203, EC 1.1.1.35). Catalysed by 3-hydroxyacyl-CoA dehydrogenase / enoyl-CoA hydratase / 3-hydroxybutyryl-CoA epimerase: fadJ; 3-hydroxyacyl-CoA dehydrogenase / enoyl-CoA hydratase / 3-hydroxybutyryl-CoA epimerase / enoyl-CoA isomerase: fadB.
  (2S,3S)-3-Hydroxy-2-methylbutanoyl-CoA <=> 2-Methylbut-2-enoyl-CoA. (2S,3S)-3-Hydroxy-2-methylbutanoyl-CoA <=> 2-Methylbut-2-enoyl-CoA + H2O (R04204, EC 4.2.1.17). Catalysed by enoyl-CoA hydratase: RORB6_07520; 3-hydroxyacyl-CoA dehydrogenase / enoyl-CoA hydratase / 3-hydroxybutyryl-CoA epimerase: fadJ; 3-hydroxyacyl-CoA dehydrogenase / enoyl-CoA hydratase / 3-hydroxybutyryl-CoA epimerase / enoyl-CoA isomerase: fadB.
  (1E)-4-Oxobut-1-ene-1,2,4-tricarboxylate <=> (1E,3E)-4-Hydroxybuta-1,3-diene-1,2,4-tricarboxylate (R07839, EC 5.3.2.8). Catalysed by 4-oxalomesaconate tautomerase: RORB6_19055.
  4-Carboxy-4-hydroxy-2-oxoadipate <=> (1E)-4-Oxobut-1-ene-1,2,4-tricarboxylate. 4-Carboxy-4-hydroxy-2-oxoadipate <=> (1E)-4-Oxobut-1-ene-1,2,4-tricarboxylate + H2O (R04478, EC 4.2.1.83). Catalysed by 4-oxalomesaconate hydratase: RORB6_19045.
  N-Acetyl-D-galactosaminyl-(N-acetylneuraminyl)-D-galactosyl-D-glucosylceramide <=> GM3. N-Acetyl-D-galactosaminyl-(N-acetylneuraminyl)-D-galactosyl-D-glucosylceramide + H2O <=> GM3 + N-Acetyl-D-galactosamine (R04586, EC 3.2.1.52). Catalysed by hexosaminidase: RORB6_16300.
  3-(3-Hydroxyphenyl)propanoic acid <=> 3-(2,3-Dihydroxyphenyl)propanoate. 3-(3-Hydroxyphenyl)propanoic acid + Oxygen + NADH + H+ <=> 3-(2,3-Dihydroxyphenyl)propanoate + H2O + NAD+ (R06786, EC 1.14.13.127). Catalysed by 3-(3-hydroxy-phenyl)propionate hydroxylase: mhpA.
  Phenylpropanoate <=> cis-3-(Carboxy-ethyl)-3,5-cyclo-hexadiene-1,2-diol. Phenylpropanoate + Oxygen + NADH + H+ <=> cis-3-(Carboxy-ethyl)-3,5-cyclo-hexadiene-1,2-diol + NAD+ (R06782, EC 1.14.12.19). Catalysed by 3-phenylpropionate/trans-cinnamate dioxygenase ferredoxin reductase component: RORB6_22680.
  5-Hydroxyindoleacetaldehyde <=> 5-Hydroxyindoleacetate. 5-Hydroxyindoleacetaldehyde + NAD+ + H2O <=> 5-Hydroxyindoleacetate + H+ + NADH (R04903, EC 1.2.1.3). Catalysed by aldehyde dehydrogenase (NAD+): RORB6_01060.
  Se-Methyl-L-selenocysteine <=> Methaneselenol. Se-Methyl-L-selenocysteine + H2O <=> Pyruvate + Ammonia + Methaneselenol (R09366, EC 4.4.1.1). Catalysed by cystathionine gamma-lyase: RORB6_16910, RORB6_22300.
  L-Selenocysteine <=> L-Selenocystathionine. O-Phosphorylhomoserine + L-Selenocysteine <=> L-Selenocystathionine + Orthophosphate (R04944, EC 2.5.1.48). Catalysed by cystathionine gamma-synthase: RORB6_18140.
  L-Selenocystathionine <=> Selenohomocysteine. L-Selenocystathionine + H2O <=> Selenohomocysteine + Ammonia + Pyruvate (R04941, EC 4.4.1.13). Catalysed by cysteine-S-conjugate beta-lyase: RORB6_15620, RORB6_22185; cysteine-S-conjugate beta-lyase: RORB6_05185.
  Selenohomocysteine <=> L-Selenomethionine. Selenohomocysteine + 5-Methyltetrahydropteroyltri-L-glutamate <=> L-Selenomethionine + Tetrahydropteroyltri-L-glutamate (R09365, EC 2.1.1.13, 2.1.1.14). Catalysed by 5-methyltetrahydrofolate--homocysteine methyltransferase: metH; 5-methyltetrahydropteroyltriglutamate--homocysteine methyltransferase: RORB6_08885, RORB6_17760.
  L-Selenomethionine <=> Methaneselenol. L-Selenomethionine + H2O <=> Methaneselenol + Ammonia + 2-Oxobutanoate (R04770, EC 4.4.1.1). Catalysed by cystathionine gamma-lyase: RORB6_16910, RORB6_22300.
  L-Selenomethionine <=> Selenomethionyl-tRNA(Met). ATP + L-Selenomethionine + tRNA(Met) <=> AMP + Diphosphate + Selenomethionyl-tRNA(Met) (R04773, EC 6.1.1.10). Catalysed by methionyl-tRNA synthetase: metG (RORB6_01730).
  L-Selenocysteine <=> L-Selenocystathionine. O-Succinyl-L-homoserine + L-Selenocysteine <=> L-Selenocystathionine + Succinate (R04946, EC 2.5.1.48). Catalysed by cystathionine gamma-synthase: RORB6_18140.
  GA2 <=> Lactosylceramide. GA2 + H2O <=> Lactosylceramide + N-Acetyl-D-galactosamine (R03492, EC 3.2.1.52). Catalysed by hexosaminidase: RORB6_16300.
  2',3'-Cyclic GMP <=> Guanosine 3'-phosphate. 2',3'-Cyclic GMP + H2O <=> Guanosine 3'-phosphate (R05135, EC 3.1.4.16). Catalysed by 2',3'-cyclic-nucleotide 2'-phosphodiesterase / 3'-nucleotidase: cpdB.
  Guanosine 3'-phosphate <=> Guanosine. Guanosine 3'-phosphate + H2O <=> Guanosine + Orthophosphate (R02148, EC 3.1.3.6). Catalysed by 2',3'-cyclic-nucleotide 2'-phosphodiesterase / 3'-nucleotidase: cpdB; 5'/3'-nucleotidase: RORB6_15870, surE.
  trans-3-Chloroacrylic acid <=> trans-3-Chloroallyl aldehyde. trans-3-Chloroallyl aldehyde + H2O <=> trans-3-Chloroacrylic acid + 2 H+ (R05237, EC 1.2.1.3). Catalysed by aldehyde dehydrogenase (NAD+): RORB6_01060.
  trans-3-Chloroallyl aldehyde <=> trans-3-Chloro-2-propene-1-ol. trans-3-Chloro-2-propene-1-ol + NAD+ <=> trans-3-Chloroallyl aldehyde + NADH + H+ (R05233, EC 1.1.1.1). Catalysed by S-(hydroxymethyl)glutathione dehydrogenase / alcohol dehydrogenase: RORB6_07300; acetaldehyde dehydrogenase / alcohol dehydrogenase: RORB6_03955; alcohol dehydrogenase, propanol-preferring: RORB6_06675; alcohol dehydrogenase: RORB6_18275.
  cis-3-Chloroacrylic acid <=> cis-3-Chloroallyl aldehyde. cis-3-Chloroallyl aldehyde + H2O <=> cis-3-Chloroacrylic acid + 2 H+ (R05238, EC 1.2.1.3). Catalysed by aldehyde dehydrogenase (NAD+): RORB6_01060.
  cis-3-Chloroallyl aldehyde <=> cis-3-Chloro-2-propene-1-ol. cis-3-Chloro-2-propene-1-ol + NAD+ <=> cis-3-Chloroallyl aldehyde + NADH + H+ (R05234, EC 1.1.1.1). Catalysed by S-(hydroxymethyl)glutathione dehydrogenase / alcohol dehydrogenase: RORB6_07300; acetaldehyde dehydrogenase / alcohol dehydrogenase: RORB6_03955; alcohol dehydrogenase, propanol-preferring: RORB6_06675; alcohol dehydrogenase: RORB6_18275.
  Chloroacetic acid <=> Chloroacetaldehyde. Chloroacetaldehyde + NAD+ + H2O <=> Chloroacetic acid + NADH + H+ (R05286, EC 1.2.1.3). Catalysed by aldehyde dehydrogenase (NAD+): RORB6_01060.
  cis-2-Chloro-4-carboxymethylenebut-2-en-1,4-olide <=> 2-Chloromaleylacetate. cis-2-Chloro-4-carboxymethylenebut-2-en-1,4-olide + H2O <=> 2-Chloromaleylacetate (R05511, EC 3.1.1.45). Catalysed by carboxymethylenebutenolidase: RORB6_17750, RORB6_22210.
  D-Arabitol <=> D-Xylulose. D-Arabitol + NAD+ <=> D-Xylulose + NADH + H+ (R05604, EC 1.1.1.11). Catalysed by D-arabinitol 4-dehydrogenase: RORB6_01845.
  D-Galactarate <=> 5-Dehydro-4-deoxy-D-glucarate. D-Galactarate <=> 5-Dehydro-4-deoxy-D-glucarate + H2O (R05608, EC 4.2.1.42). Catalysed by galactarate dehydratase: garD (RORB6_21680).
  Reduced riboflavin <=> Riboflavin. Reduced riboflavin + NADP+ <=> Riboflavin + NADPH + H+ (R05707, EC 1.5.1.41). Catalysed by NAD(P)H-flavin reductase: fre.
  D-Sorbitol <=> Sorbitol 6-phosphate. Protein N(pi)-phospho-L-histidine + D-Sorbitol <=> Protein histidine + Sorbitol 6-phosphate (R05820, EC 2.7.1.198). Catalysed by glucitol/sorbitol PTS system EIIA component: RORB6_09040, RORB6_24040; glucitol/sorbitol PTS system EIIB component: srlE (RORB6_24045); glucitol/sorbitol PTS system EIIC component: srlA (RORB6_24050).
  Sorbitol 6-phosphate <=> Sorbose 1-phosphate. Sorbitol 6-phosphate + NADP+ <=> Sorbose 1-phosphate + NADPH + H+ (R03234, EC 1.1.1.-). Catalysed by L-sorbose 1-phosphate reductase: RORB6_17435.
  Sorbitol 6-phosphate <=> D-Fructose 6-phosphate. Sorbitol 6-phosphate + NAD+ <=> D-Fructose 6-phosphate + NADH + H+ (R07133, EC 1.1.1.140). Catalysed by sorbitol-6-phosphate 2-dehydrogenase: RORB6_17410, RORB6_24035.
  L-Allothreonine <=> Glycine. L-Allothreonine <=> Glycine + Acetaldehyde (R06171, EC 4.1.2.48). Catalysed by threonine aldolase: RORB6_10645.
  (R,R)-Tartaric acid <=> 2-Hydroxy-3-oxosuccinate. (R,R)-Tartaric acid + NAD+ <=> 2-Hydroxy-3-oxosuccinate + NADH + H+ (R06180, EC 1.1.1.93). Catalysed by tartrate dehydrogenase/decarboxylase / D-malate dehydrogenase: RORB6_09585.
  1-(1-Alkenyl)-sn-glycero-3-phosphoethanolamine <=> O-1-Alk-1-enyl-2-acyl-sn-glycero-3-phosphoethanolamine. O-1-Alk-1-enyl-2-acyl-sn-glycero-3-phosphoethanolamine + H2O <=> 1-(1-Alkenyl)-sn-glycero-3-phosphoethanolamine + Carboxylate (R07379, EC 3.1.1.4). Catalysed by phospholipase A1/A2: RORB6_17800.
  (R)-Lipoate <=> Lipoyl-AMP. ATP + (R)-Lipoate <=> Diphosphate + Lipoyl-AMP (R07770, EC 6.3.1.20). Catalysed by lipoate---protein ligase: lplA.
  2-Fluorobenzoate <=> 2-Fluorocyclohexadiene-cis,cis-1,2-diol-1-carboxylate. 2-Fluorobenzoate + NADH + H+ + Oxygen <=> 2-Fluorocyclohexadiene-cis,cis-1,2-diol-1-carboxylate + NAD+ (R08100, EC 1.14.12.10). Catalysed by benzoate/toluate 1,2-dioxygenase subunit alpha: RORB6_06770; benzoate/toluate 1,2-dioxygenase subunit beta: RORB6_06765; benzoate/toluate 1,2-dioxygenase reductase component: RORB6_06760.
  3-Fluorobenzoate <=> 5-Fluorocyclohexadiene-cis,cis-1,2-diol-1-carboxylate. 3-Fluorobenzoate + NADH + H+ + Oxygen <=> 5-Fluorocyclohexadiene-cis,cis-1,2-diol-1-carboxylate + NAD+ (R08109, EC 1.14.12.10). Catalysed by benzoate/toluate 1,2-dioxygenase subunit alpha: RORB6_06770; benzoate/toluate 1,2-dioxygenase subunit beta: RORB6_06765; benzoate/toluate 1,2-dioxygenase reductase component: RORB6_06760.
  5-Fluorocyclohexadiene-cis,cis-1,2-diol-1-carboxylate <=> 4-Fluorocatechol. 5-Fluorocyclohexadiene-cis,cis-1,2-diol-1-carboxylate + NAD+ <=> 4-Fluorocatechol + NADH + CO2 + H+ (R08112, EC 1.3.1.25). Catalysed by dihydroxycyclohexadiene carboxylate dehydrogenase: benD.
  4-Fluorocatechol <=> 3-Fluoro-cis,cis-muconate. 4-Fluorocatechol + Oxygen <=> 3-Fluoro-cis,cis-muconate (R08115, EC 1.13.11.1). Catalysed by catechol 1,2-dioxygenase: RORB6_06775.
  3-Fluoro-cis,cis-muconate <=> 4-Fluoromuconolactone (R08116, EC 5.5.1.1). Catalysed by muconate cycloisomerase: RORB6_06785.
  4-Fluoromuconolactone <=> 2-Maleylacetate. 4-Fluoromuconolactone + H2O <=> 2-Maleylacetate + Hydrofluoric acid (R08121, EC 3.1.1.45). Catalysed by carboxymethylenebutenolidase: RORB6_17750, RORB6_22210.
  4-Fluorobenzoate <=> 4-Fluorocyclohexadiene-cis,cis-1,2-diol-1-carboxylate. 4-Fluorobenzoate + NADH + H+ + Oxygen <=> 4-Fluorocyclohexadiene-cis,cis-1,2-diol-1-carboxylate + NAD+ (R08110, EC 1.14.12.10). Catalysed by benzoate/toluate 1,2-dioxygenase subunit alpha: RORB6_06770; benzoate/toluate 1,2-dioxygenase subunit beta: RORB6_06765; benzoate/toluate 1,2-dioxygenase reductase component: RORB6_06760.
  4-Fluorocyclohexadiene-cis,cis-1,2-diol-1-carboxylate <=> 4-Fluorocatechol. 4-Fluorocyclohexadiene-cis,cis-1,2-diol-1-carboxylate + NAD+ <=> 4-Fluorocatechol + NADH + CO2 + H+ (R08113, EC 1.3.1.25). Catalysed by dihydroxycyclohexadiene carboxylate dehydrogenase: benD.
  N-Acetyl-D-galactosamine <=> N-Acetyl-D-galactosamine 6-phosphate. N-Acetyl-D-galactosamine + Protein N(pi)-phospho-L-histidine <=> N-Acetyl-D-galactosamine 6-phosphate + Protein histidine (R08366, EC 2.7.1.-). Catalysed by N-acetylgalactosamine PTS system EIIA component: RORB6_21650; N-acetylgalactosamine PTS system EIIB component: RORB6_21665; N-acetylgalactosamine PTS system EIIC component: RORB6_21660; N-acetylgalactosamine PTS system EIID component: RORB6_21655.
  N-Acetyl-D-galactosamine 6-phosphate <=> D-Galactosamine 6-phosphate. N-Acetyl-D-galactosamine 6-phosphate + H2O <=> D-Galactosamine 6-phosphate + Acetate (R05168, EC 3.5.1.-). Catalysed by N-acetylgalactosamine-6-phosphate deacetylase: RORB6_21645.
  D-Galactosamine <=> D-Galactosamine 6-phosphate. D-Galactosamine + Protein N(pi)-phospho-L-histidine <=> D-Galactosamine 6-phosphate + Protein histidine (R08367, EC 2.7.1.-). Catalysed by N-acetylgalactosamine PTS system EIIA component: RORB6_21650.
  Ethanol <=> Acetaldehyde. Ethanol + Ubiquinone <=> Acetaldehyde + Ubiquinol (R09479, EC 1.1.5.5). Catalysed by alcohol dehydrogenase (quinone), cytochrome c subunit: RORB6_04530.
  FADH2 <=> FAD. FADH2 + NAD+ <=> FAD + NADH + H+ (R09748, EC 1.5.1.36). Catalysed by flavin reductase (NADH): hpaC.
  Reduced riboflavin <=> Riboflavin. Reduced riboflavin + NAD+ <=> Riboflavin + NADH + H+ (R09750, EC 1.5.1.36, 1.5.1.41). Catalysed by flavin reductase (NADH): hpaC; NAD(P)H-flavin reductase: fre.
  1D-chiro-Inositol <=> 1-Keto-D-chiro-inositol. 1D-chiro-Inositol + NAD+ <=> 1-Keto-D-chiro-inositol + NADH + H+ (R09951, EC 1.1.1.369). Catalysed by myo-inositol 2-dehydrogenase / D-chiro-inositol 1-dehydrogenase: RORB6_16160.
  1-Keto-D-chiro-inositol <=> 2,4,6/3,5-Pentahydroxycyclohexanone (R09952, EC 5.3.99.11). Catalysed by 2-keto-myo-inositol isomerase: RORB6_16190.
  Linamarin <=> Acetone cyanohydrin. Linamarin + H2O <=> Acetone cyanohydrin + beta-D-Glucose (R10040, EC 3.2.1.21). Catalysed by beta-glucosidase: RORB6_01675, RORB6_08330.
  Biotin sulfoxide <=> Biotin. Biotin sulfoxide + NADPH + H+ <=> Biotin + NADP+ + H2O (R10127, EC 1.-.-.-). Catalysed by biotin/methionine sulfoxide reductase: RORB6_11865, bisC (RORB6_19785).
  Propane-1,2-diol <=> Hydroxyacetone. Propane-1,2-diol + NAD+ <=> Hydroxyacetone + NADH + H+ (R10717, EC 1.1.1.6). Catalysed by glycerol dehydrogenase: gldA, RORB6_21900.
  L-Allothreonine <=> L-2-Amino-3-oxobutanoic acid. L-Allothreonine + NADP+ <=> L-2-Amino-3-oxobutanoic acid + NADPH + H+ (R10851, EC 1.1.1.381). Catalysed by 3-hydroxy acid dehydrogenase / malonic semialdehyde reductase: RORB6_05635.
  (S)-2-Aminobutanoate <=> 2-Oxobutanoate. (S)-2-Aminobutanoate + 2-Oxoglutarate <=> 2-Oxobutanoate + L-Glutamate (R10991, EC 2.6.1.42). Catalysed by branched-chain amino acid aminotransferase: RORB6_18010.
  (S)-2-Aminobutanoate <=> gamma-L-Glutamyl-L-2-aminobutyrate. ATP + L-Glutamate + (S)-2-Aminobutanoate <=> ADP + Orthophosphate + gamma-L-Glutamyl-L-2-aminobutyrate (R10993, EC 6.3.2.2). Catalysed by glutamate---cysteine ligase: RORB6_24115.
  gamma-L-Glutamyl-L-2-aminobutyrate <=> Ophthalmate. ATP + gamma-L-Glutamyl-L-2-aminobutyrate + Glycine <=> ADP + Orthophosphate + Ophthalmate (R10994, EC 6.3.2.3). Catalysed by glutathione synthase: RORB6_22595.
  (R)-Lipoate <=> Enzyme N6-(lipoyl)lysine. ATP + (R)-Lipoate + [Lipoyl-carrier protein]-L-lysine <=> Protein N6-(lipoyl)lysine + AMP + Diphosphate (R11143, EC 6.3.1.20). Catalysed by lipoate---protein ligase: lplA.
  Oxamate <=> Oxalate. Oxamate + H2O <=> Oxalate + Ammonia (R11617, EC 3.5.1.126). Catalysed by oxamate amidohydrolase: RORB6_09670.
  H. pylori KDO2-lipid IVA <=> Stearoyl-KDO2-lipid IVA. Octadecanoyl-[acyl-carrier protein] + H. pylori KDO2-lipid IVA <=> Stearoyl-KDO2-lipid IVA + Acyl-carrier protein (R12193, EC 2.3.1.-). Catalysed by Kdo2-lipid IVA lauroyltransferase/acyltransferase: RORB6_09320.
  Acyl-[acyl-carrier protein] <=> Acyl phosphate. Acyl-[acyl-carrier protein] + Orthophosphate <=> Acyl phosphate + Acyl-carrier protein (R12240, EC 2.3.1.274). Catalysed by phosphate acyltransferase: RORB6_09220.
  (R)-Lipoate <=> Lipoylprotein. ATP + (R)-Lipoate + Glycine cleavage system H <=> Lipoylprotein + AMP + Diphosphate (R12433, EC 6.3.1.20). Catalysed by lipoate---protein ligase: lplA.
  Dihydrolipoate <=> Dihydrolipoyl-AMP. ATP + Dihydrolipoate <=> Dihydrolipoyl-AMP + Diphosphate (R12434). Catalysed by lipoate---protein ligase: lplA.
  Daidzin <=> Daidzein. Daidzin + H2O <=> Daidzein + beta-D-Glucose (R13051, EC 3.2.1.21). Catalysed by beta-glucosidase: RORB6_01675, RORB6_08330.
  D-Cysteate <=> Pyruvate. D-Cysteate + H2O <=> Pyruvate + HSO3- + Ammonia (R13759). Catalysed by L-cysteate sulfo-lyase: RORB6_16680.
  Acyl-[acyl-carrier protein] + Malonyl-[acyl-carrier protein] <=> 3-Oxoacyl-[acyl-carrier protein] + CO2 + Acyl-carrier protein (R02768, EC 2.3.1.179, 2.3.1.41). Catalysed by 3-oxoacyl-[acyl-carrier-protein] synthase I: RORB6_00915, RORB6_20170; 3-oxoacyl-[acyl-carrier-protein] synthase II: RORB6_07760, RORB6_09195, RORB6_20155.

[Other genes on the map]
  RORB6_11410: Cyd operon protein YbgT [K00424; EC 7.1.1.7]
  RORB6_18595: F0F1 ATP synthase subunit A [K02108]
  RORB6_18605: F0F1 ATP synthase subunit B [K02109]
  RORB6_18600: F0F1 ATP synthase subunit C [K02110]
  RORB6_18615: F0F1 ATP synthase subunit alpha [K02111; EC 7.1.2.2, 7.2.2.1]
  RORB6_18625: F0F1 ATP synthase subunit beta [K02112; EC 7.1.2.2, 7.2.2.1]
  RORB6_18610: ATP synthase delta chain [K02113]
  atpC (RORB6_18630): F0F1 ATP synthase subunit epsilon [K02114]
  RORB6_18620: F0F1 ATP synthase subunit gamma [K02115]
  RORB6_13265: cytochrome o ubiquinol oxidase subunit III [K02299]
  RORB6_13270: cytochrome o ubiquinol oxidase subunit IV [K02300]
  RORB6_13915: hypothetical protein [K02431; EC 5.1.3.29]
  RORB6_23505: L-fucose mutarotase [K02431; EC 5.1.3.29]
  nagB (RORB6_11610): glucosamine-6-phosphate deaminase [K02564; EC 3.5.99.6]
  RORB6_19430: ADP-heptose:LPS heptosyl transferase I [K02841; EC 2.4.99.23]
  RORB6_19435: ADP-heptose:LPS heptosyltransferase II [K02843; EC 2.4.99.24]
  RORB6_19400: UDP-glucose:(heptosyl) LPS alpha1,3-glucosyltransferase WaaG [K02844; EC 2.4.1.-]
  RORB6_19405: lipopolysaccharide heptosyltransferase III [K02849; EC 2.4.99.25]
  RORB6_03085: cell division protein FtsI [K03587; EC 3.4.16.4]
  RORB6_14800: peptidoglycan synthase FtsI [K03587; EC 3.4.16.4]
  mtgA (RORB6_21325): monofunctional biosynthetic peptidoglycan transglycosylase [K03814; EC 2.4.99.28]
  RORB6_09125: NADH dehydrogenase [K03885; EC 1.6.5.9]
  RORB6_20025: hypothetical protein [K03885; EC 1.6.5.9]
  mrcB (RORB6_14355): bifunctional glycosyl transferase/transpeptidase [K05365; EC 2.4.99.28, 3.4.16.4]
  mrcA (RORB6_20595): penicillin-binding protein 1a [K05366; EC 2.4.99.28, 3.4.16.4]
  RORB6_00325: penicillin-binding protein 1C [K05367; EC 2.4.99.28]
  RORB6_06480: penicillin-binding protein 2 [K05515; EC 3.4.16.4]
  RORB6_11730: penicillin-binding protein 2 [K05515; EC 3.4.16.4]
  dacD (RORB6_02250): D-alanyl-D-alanine carboxypeptidase [K07258; EC 3.4.16.4]
  RORB6_10825: D-alanyl-D-alanine carboxypeptidase fraction C [K07258; EC 3.4.16.4]
  RORB6_11745: D-alanyl-D-alanine carboxypeptidase fraction A [K07258; EC 3.4.16.4]
  RORB6_21450: D-alanyl-D-alanine carboxypeptidase/endopeptidase [K07259; EC 3.4.16.4, 3.4.21.-]
  RORB6_21575: lipid carrier protein [K24843]

The pathway described above: Metabolic pathways - Klebsiella ornithinolytica B6
KEGG pathway ror01100

[Modules complete in this genome]
  Valine/isoleucine biosynthesis, pyruvate => valine / 2-oxobutanoate => isoleucine (M00019)
  Serine biosynthesis, glycerate-3P => serine (M00020)
  Cysteine biosynthesis, serine => cysteine (M00021)
  Shikimate pathway, phosphoenolpyruvate + erythrose-4P => chorismate (M00022)
  Tryptophan biosynthesis, chorismate => tryptophan (M00023)
  Phenylalanine biosynthesis, chorismate => phenylpyruvate => phenylalanine (M00024)
  Tyrosine biosynthesis, chorismate => HPP => tyrosine (M00025)
  Riboflavin biosynthesis, plants and bacteria, GTP => riboflavin/FMN/FAD (M00125)
  Tetrahydrofolate biosynthesis, GTP => THF (M00126)
  Fumarate reductase, prokaryotes (M00150)
  C10-C20 isoprenoid biosynthesis, bacteria (M00364)
  Histidine biosynthesis, PRPP => histidine (M00026)
  Ornithine biosynthesis, glutamate => ornithine (M00028)
  Methionine degradation (M00035)
  Thiamine biosynthesis, prokaryotes, AIR (+ DXP/tyrosine) => TMP/TPP (M00127)
  De novo purine biosynthesis, PRPP + glutamine => IMP (M00048)
  Adenine ribonucleotide biosynthesis, IMP => ADP,ATP (M00049)
  Guanine ribonucleotide biosynthesis, IMP => GDP,GTP (M00050)
  De novo pyrimidine biosynthesis, glutamine (+ PRPP) => UMP (M00051)
  Pyrimidine ribonucleotide biosynthesis, UMP => UDP/UTP,CDP/CTP (M00052)
  Deoxyribonucleotide biosynthesis, ADP/GDP/CDP/UDP => dATP/dGTP/dCTP/dUTP (M00053)
  Methionine salvage pathway (M00034)
  beta-Oxidation, acyl-CoA synthesis (M00086)
  Polyamine biosynthesis, arginine => agmatine => putrescine => spermidine (M00133)
  GABA biosynthesis, prokaryotes, putrescine => GABA (M00136)
  KDO2-lipid A biosynthesis, Raetz pathway, LpxL-LpxM type (M00060)
  Glucuronate degradation, glucuronate => pyruvate + glyceraldehyde-3P (M00061)
  CMP-KDO biosynthesis, ribulose-5P => CMP-KDO (M00063)
  ADP-LDmanHep biosynthesis, sedoheptulose-7P => ADP-LDmanHep (M00064)
  Cytochrome bd ubiquinol oxidase (M00153)
  Cysteine biosynthesis, homocysteine + serine => cysteine (M00338)
  Histidine degradation, histidine => N-formiminoglutamate => glutamate (M00045)
  NADH:quinone oxidoreductase, prokaryotes (M00144)
  Succinate dehydrogenase, prokaryotes (M00149)
  Citrate cycle, first carbon oxidation, oxaloacetate => 2-oxoglutarate (M00010)
  Citrate cycle, second carbon oxidation, 2-oxoglutarate => oxaloacetate (M00011)
  Glyoxylate cycle (M00012)
  Glycolysis, core module involving three-carbon compounds (M00002)
  Gluconeogenesis, oxaloacetate => fructose-6P (M00003)
  Pentose phosphate pathway (Pentose phosphate cycle) (M00004)
  PRPP biosynthesis, ribose-5P => PRPP (M00005)
  Pentose phosphate pathway, oxidative phase, glucose-6P => ribulose-5P (M00006)
  Glycolysis (Embden-Meyerhof pathway), glucose => pyruvate (M00001)
  NAD biosynthesis, aspartate => quinolinate => NAD (M00115)
  Menaquinone biosynthesis, chorismate (+ polyprenyl-PP) => menaquinol (M00116)
  Ubiquinone biosynthesis, prokaryotes, chorismate (+ polyprenyl-PP) => ubiquinol (M00117)
  Glutathione biosynthesis, glutamate => glutathione (M00118)
  Pantothenate biosynthesis, valine/L-aspartate => pantothenate (M00119)
  Pentose phosphate pathway, non-oxidative phase, fructose-6P => ribose-5P (M00007)
  Entner-Doudoroff pathway, glucose-6P => glyceraldehyde-3P + pyruvate (M00008)
  Citrate cycle (TCA cycle, Krebs cycle) (M00009)
  Proline biosynthesis, glutamate => proline (M00015)
  Lysine biosynthesis, succinyl-DAP pathway, aspartate => lysine (M00016)
  Methionine biosynthesis, aspartate => homoserine => methionine (M00017)
  Threonine biosynthesis, aspartate => homoserine => threonine (M00018)
  Coenzyme A biosynthesis, pantothenate => CoA (M00120)
  Heme biosynthesis, plants and bacteria, glutamate => heme (M00121)
  Cobalamin biosynthesis, cobyrinate a,c-diamide => cobalamin (M00122)
  Biotin biosynthesis, pimeloyl-ACP/CoA => biotin (M00123)
  Pyridoxal phosphate biosynthesis, erythrose-4P => pyridoxal-P (M00124)
  C5 isoprenoid biosynthesis, non-mevalonate pathway (M00096)
  Assimilatory sulfate reduction, sulfate => H2S (M00176)
  Homoprotocatechuate degradation, homoprotocatechuate => 2-oxohept-3-enedioate (M00533)
  Trans-cinnamate degradation, trans-cinnamate => acetyl-CoA (M00545)
  UDP-Glc biosynthesis, Glc => UDP-Glc (M00549)
  Ascorbate degradation, ascorbate => D-xylulose-5P (M00550)
  Galactonate degradation, De Ley-Doudoroff pathway, galactonate => glycerate-3P (M00552)
  Betaine biosynthesis, choline => betaine (M00555)
  Glycine cleavage system (M00621)
  Galactose degradation, Leloir pathway, galactose => alpha-D-glucose-1P (M00632)
  Und-P-alpha-L-Ara4N biosynthesis, UDP-Glc => UDP-L-Ara4FN => Und-P-alpha-L-Ara4N (M00761)
  Cytochrome o ubiquinol oxidase (M00417)
  Assimilatory nitrate reduction, nitrate => ammonia (M00531)
  UDP-Gal biosynthesis, Gal => UDP-Gal (M00554)
  Dissimilatory nitrate reduction, nitrate => ammonia (M00530)
  Benzoate degradation, benzoate => catechol / methylbenzoate => methylcatechol (M00551)
  Catechol ortho-cleavage, catechol => 3-oxoadipate (M00568)
  Isoleucine biosynthesis, threonine => 2-oxobutanoate => isoleucine (M00570)
  Pimeloyl-ACP biosynthesis, BioC-BioH pathway, malonyl-ACP => pimeloyl-ACP (M00572)
  Galacturonate degradation, bacteria, galacturonate => pyruvate + glyceraldehyde-3P (M00631)
  F-type ATPase, prokaryotes and chloroplasts (M00157)
  Phosphate acetyltransferase-acetate kinase pathway, acetyl-CoA => acetate (M00579)
  Leucine biosynthesis, 2-oxoisovalerate => 2-oxoisocaproate (M00432)
  Fatty acid biosynthesis, initiation (M00082)
  Fatty acid biosynthesis, elongation (M00083)
  CAM (Crassulacean acid metabolism), dark (M00168)
  Pyruvate oxidation, pyruvate => acetyl-CoA (M00307)
  beta-Oxidation (M00087)
  Phosphatidylethanolamine (PE) biosynthesis, PA => PS => PE (M00093)
  Arginine biosynthesis, ornithine => arginine (M00844)
  Siroheme biosynthesis, glutamyl-tRNA => siroheme (M00846)
  Glycogen degradation, glycogen => glucose-6P (M00855)
  dTDP-L-Rha biosynthesis, Glc-1P => dTDP-L-Rha (M00793)
  Glycogen biosynthesis, glucose-1P => glycogen/starch (M00854)
  Arginine succinyltransferase pathway, arginine => glutamate (M00879)
  Lipoic acid biosynthesis, plants and bacteria, octanoyl-ACP => dihydrolipoyl-E2/H (M00881)
  Molybdenum cofactor biosynthesis, GTP => molybdenum cofactor (M00880)
  Phenylacetate degradation, phenylaxetate => acetyl-CoA/succinyl-CoA (M00878)
  Pyrimidine deoxyribonucleotide biosynthesis, UDP => dTTP (M00938)
  Pyrimidine degradation, uracil => 3-hydroxypropanoate (M00939)
  Hydroxyproline degradation, trans-4-hydroxy-L-proline => 2-oxoglutarate (M00948)
  Proline degradation, proline => glutamate (M00970)
  UDP-GlcNAc biosynthesis, prokaryotes, Fru-6P => UDP-GlcNAc (M00909)
  Thiamine salvage pathway, HMP/HET => TMP (M00899)
  Ubiquinone biosynthesis, O2-independent, prokaryotes, chorismate (+ polyprenyl-PP) => ubiquinol (M00989)
  UDP-MurNAc biosynthesis, Fru-6P => UDP-MurNAc (M00995)
  PreQ1 biosynthesis, GTP => 7-Aminomethyl-7-deazaguanine (M00988)
  UDP-GlcA/GalA biosynthesis, UDP-Glc => UDP-GlcA => UDP-GalA (M00999)
  UDP-ManNAcA biosynthesis, UDP-GlcNAc => UDP-ManNAcA (M01014)
  UDP-Galf biosynthesis, UDP-Glc => UDP-Galf (M01004)
  dTDP-D-Fuc4NAc biosynthesis, Glc-1P => dTDP-D-Fuc4NAc (M01025)

[Related pathways]
  Glycolysis / Gluconeogenesis; Citrate cycle (TCA cycle); Pentose phosphate pathway; Pentose and glucuronate interconversions; Fructose and mannose metabolism; Galactose metabolism; Ascorbate and aldarate metabolism; Fatty acid biosynthesis; Fatty acid degradation; Ubiquinone and other terpenoid-quinone biosynthesis; Oxidative phosphorylation; Arginine biosynthesis; Purine metabolism; Pyrimidine metabolism; Alanine, aspartate and glutamate metabolism; Glycine, serine and threonine metabolism; Monobactam biosynthesis; Cysteine and methionine metabolism; Valine, leucine and isoleucine degradation; Valine, leucine and isoleucine biosynthesis; Lysine biosynthesis; Lysine degradation; Arginine and proline metabolism; Carbapenem biosynthesis; Histidine metabolism; Tyrosine metabolism; Phenylalanine metabolism; Chlorocyclohexane and chlorobenzene degradation; Benzoate degradation; Fluorobenzoate degradation; Tryptophan metabolism; Phenylalanine, tyrosine and tryptophan biosynthesis; Novobiocin biosynthesis; Phenazine biosynthesis; beta-Alanine metabolism; Taurine and hypotaurine metabolism; Phosphonate and phosphinate metabolism; Selenocompound metabolism; Cyanoamino acid metabolism; D-Amino acid metabolism; Glutathione metabolism; Starch and sucrose metabolism; Other glycan degradation; Amino sugar and nucleotide sugar metabolism; Streptomycin biosynthesis; Polyketide sugar unit biosynthesis; Acarbose and validamycin biosynthesis; Lipopolysaccharide biosynthesis; O-Antigen nucleotide sugar biosynthesis; O-Antigen repeat unit biosynthesis; Exopolysaccharide biosynthesis; Peptidoglycan biosynthesis; Teichoic acid biosynthesis; Glycerolipid metabolism; Inositol phosphate metabolism; Glycerophospholipid metabolism; Ether lipid metabolism; alpha-Linolenic acid metabolism; Sphingolipid metabolism; Pyruvate metabolism; Dioxin degradation; Xylene degradation; Toluene degradation; Chloroalkane and chloroalkene degradation; Naphthalene degradation; Aminobenzoate degradation; Glyoxylate and dicarboxylate metabolism; Nitrotoluene degradation; Propanoate metabolism; Styrene degradation; Butanoate metabolism; C5-Branched dibasic acid metabolism; One carbon pool by folate; Methane metabolism; Carbon fixation by Calvin cycle; Other carbon fixation pathways; Thiamine metabolism; Riboflavin metabolism; Vitamin B6 metabolism; Nicotinate and nicotinamide metabolism; Pantothenate and CoA biosynthesis; Biotin metabolism; Lipoic acid metabolism; Folate biosynthesis; Atrazine degradation; Porphyrin metabolism; Terpenoid backbone biosynthesis; Pinene, camphor and geraniol degradation; Nitrogen metabolism; Sulfur metabolism; Caprolactam degradation; Degradation of flavonoids; Biosynthesis of various plant secondary metabolites; Biosynthesis of unsaturated fatty acids; Biosynthesis of siderophore group nonribosomal peptides
